Folate metabolism in Homo sapiens
Subsystem of SR (SysBioChalmers/EnzymeConstrained_humanModels), a genome-scale metabolic model of Homo sapiens. It holds 59 reactions and 16 genes.

- dihydrobiopterin + H+ + NADH <-> NAD+ + tetrahydrobiopterin in the cytosol. HMR_3925 (EC 1.5.1.34), encoded by QDPR. PMID 7317032.
- folate + NADH <-> dihydrofolate + NAD+ in the cytosol. HMR_4654 (EC 1.5.1.3), encoded by DHFR2 or DHFR. PMID 15153070, 1631094, 6882460.
- dihydrofolate + H+ + NADH <-> NAD+ + THF in the cytosol. HMR_4332 (EC 1.5.1.3), encoded by DHFR2 or DHFR. PMID 15153070, 1631094, 6882460.
- dihydrofolate + H+ + NADPH <-> NADP+ + THF in the cytosol. HMR_4333 (EC 1.5.1.3), encoded by DHFR2 or DHFR. PMID 15153070, 16171773, 1631094, 6882460, 962851.
- ATP + formate + THF -> 10-formyl-THF + ADP + Pi in the cytosol. HMR_4338 (EC 3.5.4.9, 6.3.4.3), encoded by MTHFD1. PMID 12024029, 16171773, 3053686.
- 10-formyl-THF + H+ <-> 5,10-methenyl-THF + H2O in the cytosol. HMR_4503 (EC 3.5.4.9), encoded by MTHFD1. PMID 12937168, 16171773, 3053686.
- 5,10-methenyl-THF + NADPH <-> 5,10-methylene-THF + NADP+ in the cytosol. HMR_4442 (EC 1.5.1.5), encoded by MTHFD1. PMID 12937168, 14597174, 15033905, 16171773, 23838, 3053686, 8218174.
- 5,10-methylene-THF + 2 H+ + NADPH -> 5-methyl-THF + NADP+ in the cytosol. HMR_4446 (EC 1.5.1.20), encoded by MTHFR. PMID 7920641.
- 5,10-methylene-THF + 2 H+ + NADH -> 5-methyl-THF + NAD+ in the cytosol. HMR_4448 (EC 1.5.1.20), encoded by MTHFR. PMID 1119805, 2383427.
- 5,10-methenyl-THF + NADH <-> 5,10-methylene-THF + NAD+ in the cytosol. HMR_8144 (EC 1.5.1.5), encoded by MTHFD1.
- 10-formyl-THF + 4 ATP + 4 glutamate -> 10-formyl-THF-glu(5) + 4 ADP + 4 H+ + 4 Pi in the cytosol. HMR_7908 (EC 6.3.2.17), encoded by FPGS.
- 10-formyl-THF-glu(5) + ATP + glutamate -> 10-formyl-THF-glu(6) + ADP + H+ + Pi in the cytosol. HMR_7910 (EC 6.3.2.17), encoded by FPGS.
- 10-formyl-THF-glu(6) + ATP + glutamate -> 10-formyl-THF-glu(7) + ADP + H+ + Pi in the cytosol. HMR_7912 (EC 6.3.2.17), encoded by FPGS.
- 10-formyl-THF + H2O + NADP+ -> CO2 + H+ + NADPH + THF in the cytosol. HMR_4336 (EC 1.5.1.6), encoded by ALDH1L2. PMID 10204077, 12065246, 2733692, 3196754.
- 4 ATP + 4 glutamate + THF -> 4 ADP + 4 H+ + pentaglutamyl-folate(THF) + 4 Pi in the cytosol. HMR_8108 (EC 6.3.2.17), encoded by FPGS.
- ATP + glutamate + pentaglutamyl-folate(THF) -> ADP + H+ + hexaglutamyl-folate(THF) + Pi in the cytosol. HMR_8109 (EC 6.3.2.17), encoded by FPGS.
- ATP + glutamate + hexaglutamyl-folate(THF) -> ADP + H+ + heptaglutamyl-folate(THF) + Pi in the cytosol. HMR_8110 (EC 6.3.2.17), encoded by FPGS.
- folate + NADPH <-> dihydrofolate + NADP+ in the cytosol. HMR_4655 (EC 1.5.1.3), encoded by DHFR2 or DHFR. PMID 15153070, 16171773, 1631094, 4396284, 6882460, 962851.
- 4 ATP + dihydrofolate + 4 glutamate -> 4 ADP + 4 H+ + pentaglutamyl-folate(DHF) + 4 Pi in the cytosol. HMR_8105 (EC 6.3.2.17), encoded by FPGS.
- ATP + glutamate + pentaglutamyl-folate(DHF) -> ADP + H+ + hexaglutamyl-folate(DHF) + Pi in the cytosol. HMR_8106 (EC 6.3.2.17), encoded by FPGS.
- ATP + glutamate + hexaglutamyl-folate(DHF) -> ADP + H+ + heptaglutamyl-folate(DHF) + Pi in the cytosol. HMR_8107 (EC 6.3.2.17), encoded by FPGS.
- folate + NADPH -> dihydrofolate + NADP+ in the mitochondria. HMR_4656 (EC 1.5.1.3), encoded by DHFR2 or DHFR. PMID 15153070, 16171773, 1631094, 4396284, 6882460, 962851.
- dihydrofolate + H+ + NADPH <-> NADP+ + THF in the mitochondria. HMR_4335 (EC 1.5.1.3), encoded by DHFR2 or DHFR. PMID 15153070, 16171773, 1631094, 6882460, 962851.
- glycine + NAD+ + THF -> 5,10-methylene-THF + CO2 + H+ + NADH + NH3 in the mitochondria. HMR_3923 (EC 1.8.1.4, 2.1.2.10), encoded by DLD and GCSH and AMT and GLDC. PMID 7916605.
- 5,10-methenyl-THF + NADH <-> 5,10-methylene-THF + NAD+ in the mitochondria. HMR_4440 (EC 1.5.1.15), encoded by MTHFD2 or MTHFD2L. PMID 12024029, 1392622, 16171773, 3258307, 8218174.
- 5,10-methenyl-THF + NADPH <-> 5,10-methylene-THF + NADP+ in the mitochondria. HMR_4444 (EC 1.5.1.5), encoded by MTHFD2 or MTHFD1 or MTHFD1L. PMID 12937168, 14597174, 15033905, 16171773, 23838, 3053686, 8218174.
- ATP + formate + THF -> 10-formyl-THF + ADP + Pi in the mitochondria. HMR_4340 (EC 3.5.4.9, 6.3.4.3), encoded by MTHFD2 or MTHFD1L or MTHFD2L. PMID 12024029, 16171773, 3053686.
- 10-formyl-THF + H+ <-> 5,10-methenyl-THF + H2O in the mitochondria. HMR_4505 (EC 3.5.4.9), encoded by MTHFD2 or MTHFD1L or MTHFD2L. PMID 12937168, 16171773, 3053686.
- 5,10-methenyl-THF + H2O -> 5-formyl-THF + H+ in the mitochondria. HMR_4665 (EC 2.1.2.10), encoded by DLD and GCSH and AMT and GLDC. PMID 7916605.
- 5-formyl-THF + ATP -> 5,10-methenyl-THF + ADP + Pi in the mitochondria. HMR_4666 (EC 6.3.3.2), encoded by MTHFS. PMID 12207015, 12764149, 8522195.
- 10-formyl-THF + 4 ATP + 4 glutamate -> 10-formyl-THF-glu(5) + 4 ADP + 4 H+ + 4 Pi in the mitochondria. HMR_7909 (EC 6.3.2.17), encoded by FPGS.
- 10-formyl-THF-glu(5) + ATP + glutamate -> 10-formyl-THF-glu(6) + ADP + H+ + Pi in the mitochondria. HMR_7911 (EC 6.3.2.17), encoded by FPGS.
- 10-formyl-THF-glu(6) + ATP + glutamate -> 10-formyl-THF-glu(7) + ADP + H+ + Pi in the mitochondria. HMR_7913 (EC 6.3.2.17), encoded by FPGS.
- 4 ATP + 4 glutamate + THF -> 4 ADP + 4 H+ + pentaglutamyl-folate(THF) + 4 Pi in the mitochondria. HMR_8115 (EC 6.3.2.17), encoded by FPGS.
- ATP + glutamate + pentaglutamyl-folate(THF) -> ADP + H+ + hexaglutamyl-folate(THF) + Pi in the mitochondria. HMR_8116 (EC 6.3.2.17), encoded by FPGS.
- ATP + glutamate + hexaglutamyl-folate(THF) -> ADP + H+ + heptaglutamyl-folate(THF) + Pi in the mitochondria. HMR_8117 (EC 6.3.2.17), encoded by FPGS.
- 4 ATP + dihydrofolate + 4 glutamate -> 4 ADP + 4 H+ + pentaglutamyl-folate(DHF) + 4 Pi in the mitochondria. HMR_8112 (EC 6.3.2.17), encoded by FPGS.
- ATP + glutamate + pentaglutamyl-folate(DHF) -> ADP + H+ + hexaglutamyl-folate(DHF) + Pi in the mitochondria. HMR_8113 (EC 6.3.2.17), encoded by FPGS.
- ATP + glutamate + hexaglutamyl-folate(DHF) -> ADP + H+ + heptaglutamyl-folate(DHF) + Pi in the mitochondria. HMR_8114 (EC 6.3.2.17), encoded by FPGS.
- 10-formyl-THF-glu(7) + H2O -> 10-formyl-THF-glu(6) + glutamate in the extracellular. HMR_7922 (EC 3.4.19.9), encoded by GGH.
- 10-formyl-THF-glu(6) + H2O -> 10-formyl-THF-glu(5) + glutamate in the extracellular. HMR_7921 (EC 3.4.19.9), encoded by GGH.
- 10-formyl-THF-glu(5) + 4 H2O -> 10-formyl-THF + 4 glutamate in the extracellular. HMR_7920 (EC 3.4.19.9), encoded by GGH.
- 10-formyl-THF-glu(7) + H2O -> 10-formyl-THF-glu(6) + glutamate in the lysosome. HMR_7925 (EC 3.4.19.9), encoded by GGH.
- 10-formyl-THF-glu(6) + H2O -> 10-formyl-THF-glu(5) + glutamate in the lysosome. HMR_7919 (EC 3.4.19.9), encoded by GGH.
- 10-formyl-THF-glu(5) + 4 H2O -> 10-formyl-THF + 4 glutamate in the lysosome. HMR_7916 (EC 3.4.19.9), encoded by GGH.
- H2O + heptaglutamyl-folate(DHF) -> glutamate + hexaglutamyl-folate(DHF) in the extracellular. HMR_8139 (EC 3.4.19.9), encoded by GGH.
- H2O + hexaglutamyl-folate(DHF) -> glutamate + pentaglutamyl-folate(DHF) in the extracellular. HMR_8135 (EC 3.4.19.9), encoded by GGH.
- 4 H2O + pentaglutamyl-folate(DHF) -> dihydrofolate + 4 glutamate in the extracellular. HMR_8129 (EC 3.4.19.9), encoded by GGH.
- H2O + heptaglutamyl-folate(DHF) -> glutamate + hexaglutamyl-folate(DHF) in the lysosome. HMR_8140 (EC 3.4.19.9), encoded by GGH.
- H2O + hexaglutamyl-folate(DHF) -> glutamate + pentaglutamyl-folate(DHF) in the lysosome. HMR_8136 (EC 3.4.19.9), encoded by GGH.
- 4 H2O + pentaglutamyl-folate(DHF) -> dihydrofolate + 4 glutamate in the lysosome. HMR_8130 (EC 3.4.19.9), encoded by GGH.
- H2O + heptaglutamyl-folate(THF) -> glutamate + hexaglutamyl-folate(THF) in the extracellular. HMR_8141 (EC 3.4.19.9), encoded by GGH.
- H2O + hexaglutamyl-folate(THF) -> glutamate + pentaglutamyl-folate(THF) in the extracellular. HMR_8137 (EC 3.4.19.9), encoded by GGH.
- 4 H2O + pentaglutamyl-folate(THF) -> 4 glutamate + THF in the extracellular. HMR_8132 (EC 3.4.19.9), encoded by GGH.
- H2O + heptaglutamyl-folate(THF) -> glutamate + hexaglutamyl-folate(THF) in the lysosome. HMR_8142 (EC 3.4.19.9), encoded by GGH.
- H2O + hexaglutamyl-folate(THF) -> glutamate + pentaglutamyl-folate(THF) in the lysosome. HMR_8138 (EC 3.4.19.9), encoded by GGH.
- 4 H2O + pentaglutamyl-folate(THF) -> 4 glutamate + THF in the lysosome. HMR_8133 (EC 3.4.19.9), encoded by GGH.
- 5-formyl-THF + ATP -> 5,10-methenyl-THF + ADP + Pi in the cytosol. HMR_8143 (EC 6.3.3.2), encoded by MTHFS.
- formate + NAD+ -> CO2 + NADH in the cytosol. HMR_8758 (EC 1.5.1.6), encoded by ALDH1L2.

Genes: DLD, GCSH, AMT, GLDC, QDPR, DHFR2, DHFR, MTHFD1, MTHFD2, MTHFD1L, MTHFD2L, MTHFR, MTHFS, FPGS, GGH, ALDH1L2